Cardiolipin Biosynthesis CL(13:0/i-14:0/i-18:0/i-21:0) (SMP0197692)

Organism: Homo sapiens
Category: Metabolic

Description:
Cardiolipin (CL) is an important component of the inner mitochondrial membrane where it constitutes about 20% of the total lipid composition. It is essential for the optimal function of numerous enzymes that are involved in mitochondrial energy metabolism (Wikipedia). Cardiolipin biosynthesis occurs mainly in the mitochondria, but there also exists an alternative synthesis route for CDP-diacylglycerol that takes place in the endoplasmic reticulum. This second route may supplement this pathway. All membrane-localized enzymes are coloured dark green in the image. First, dihydroxyacetone phosphate (or glycerone phosphate) from glycolysis is used by the cytosolic enzyme glycerol-3-phosphate dehydrogenase [NAD(+)] to synthesize sn-glycerol 3-phosphate. Second, the mitochondrial outer membrane enzyme glycerol-3-phosphate acyltransferase esterifies an acyl-group to the sn-1 position of sn-glycerol 3-phosphate to form 1-acyl-sn-glycerol 3-phosphate (lysophosphatidic acid or LPA). Third, the enzyme 1-acyl-sn-glycerol-3-phosphate acyltransferase converts LPA into phosphatidic acid (PA or 1,2-diacyl-sn-glycerol 3-phosphate) by esterifying an acyl-group to the sn-2 position of the glycerol backbone. PA is then transferred to the inner mitochondrial membrane to continue cardiolipin synthesis. Fourth, magnesium-dependent phosphatidate cytidylyltransferase catalyzes the conversion of PA into CDP-diacylglycerol. Fifth, CDP-diacylglycerol--glycerol-3-phosphate 3-phosphatidyltransferase synthesizes phosphatidylglycerophosphate (PGP). Sixth, phosphatidylglycerophosphatase and protein-tyrosine phosphatase dephosphorylates PGP to form phosphatidylglycerol (PG). Last, cardiolipin synthase catalyzes the synthesis of cardiolipin by transferring a phosphatidyl group from a second CDP-diacylglycerol to PG. It requires a divalent metal cation cofactor.

Proteins:
Glycerol-3-phosphate dehydrogenase [NAD(+)], cytoplasmic (GPD1, P21695); 1-Acyl-sn-glycerol-3-phosphate acyltransferase epsilon (AGPAT5, Q9NUQ2); Phosphatidate cytidylyltransferase 2 (CDS2, O95674); CDP-diacylglycerol--glycerol-3-phosphate 3-phosphatidyltransferase, mitochondrial (PGS1, Q32NB8); Phosphatidylglycerophosphatase and protein-tyrosine phosphatase 1 (PTPMT1, Q8WUK0); Cardiolipin synthase (CRLS1, Q9UJA2); Glycerol-3-phosphate acyltransferase

Genes in the diagram:
GPAM

Metabolites:
CDP-DG(i-18:0/i-21:0); Coenzyme A; Cytidine monophosphate; Cytidine triphosphate; Dihydroxyacetone phosphate; Glycerol 3-phosphate; Hydrogen Ion; Isotetradecanoyl-CoA; NAD; NADH; PG(16:0/16:0); Phosphate; Pyrophosphate; Tridecanoyl-CoA; Water

Reactions among these elements:
1. Dihydroxyacetone phosphate + NADH => Glycerol 3-phosphate + NAD; catalysed by Glycerol-3-phosphate dehydrogenase [NAD(+)], cytoplasmic (GPD1)

References:
PMID 16678169, PMID 21173190, PMID 22409430, PMID 18238778, PMID 16460752, PMID 24549054, PMID 7772607, PMID 14702039, PMID 17974005